# Cardiolipin Biosynthesis CL(a-13:0/i-15:0/a-15:0/i-15:0)[rac] (SMP0507290)

Organism: Mus musculus
Category: Metabolite Pathway / Metabolic

## Summary
Cardiolipin (CL) is an important component of the inner mitochondrial membrane where it constitutes about 20% of the total lipid composition. It is essential for the optimal function of numerous enzymes that are involved in mitochondrial energy metabolism (Wikipedia). Cardiolipin biosynthesis occurs mainly in the mitochondria, but there also exists an alternative synthesis route for CDP-diacylglycerol that takes place in the endoplasmic reticulum. This second route may supplement this pathway. All membrane-localized enzymes are coloured dark green in the image. First, dihydroxyacetone phosphate (or glycerone phosphate) from glycolysis is used by the cytosolic enzyme glycerol-3-phosphate dehydrogenase [NAD(+)] to synthesize sn-glycerol 3-phosphate. Second, the mitochondrial outer membrane enzyme glycerol-3-phosphate acyltransferase esterifies an acyl-group to the sn-1 position of sn-glycerol 3-phosphate to form 1-acyl-sn-glycerol 3-phosphate (lysophosphatidic acid or LPA). Third, the enzyme 1-acyl-sn-glycerol-3-phosphate acyltransferase converts LPA into phosphatidic acid (PA or 1,2-diacyl-sn-glycerol 3-phosphate) by esterifying an acyl-group to the sn-2 position of the glycerol backbone. PA is then transferred to the inner mitochondrial membrane to continue cardiolipin synthesis. Fourth, magnesium-dependent phosphatidate cytidylyltransferase catalyzes the conversion of PA into CDP-diacylglycerol. Fifth, CDP-diacylglycerol--glycerol-3-phosphate 3-phosphatidyltransferase synthesizes phosphatidylglycerophosphate (PGP). Sixth, phosphatidylglycerophosphatase and protein-tyrosine phosphatase dephosphorylates PGP to form phosphatidylglycerol (PG). Last, cardiolipin synthase catalyzes the synthesis of cardiolipin by transferring a phosphatidyl group from a second CDP-diacylglycerol to PG. It requires a divalent metal cation cofactor.

## Proteins
Glycerol-3-phosphate dehydrogenase [NAD(+)], cytoplasmic (Gpd1, P13707); Glycerol-3-phosphate dehydrogenase [NAD(+)], cytoplasmic (Gpd1, Q5DTS5); 1-Acyl-sn-glycerol-3-phosphate acyltransferase epsilon (Agpat5, Q9D1E8); 1-acyl-sn-glycerol-3-phosphate acyltransferase epsilon (Agpat5, Q8CGN6); Phosphatidate cytidylyltransferase 2 (Cds2, Q99L43); Phosphatidate cytidylyltransferase 2 (Cds2, Q6NSU1); CDP-diacylglycerol--glycerol-3-phosphate 3-phosphatidyltransferase, mitochondrial (Pgs1, Q8BHF7); CDP-diacylglycerol--glycerol-3-phosphate 3-phosphatidyltransferase, mitochondrial (Pgs1, Q8R4R7); Phosphatidylglycerophosphatase and protein-tyrosine phosphatase 1 (Ptpmt1, Q66GT5); Phosphatidylglycerophosphatase and protein-tyrosine phosphatase 1 (Ptpmt1, Q9D622); Glycerol-3-phosphate acyltransferase; Cardiolipin synthase

## Genes in the diagram
Gpam, Crls1

## Metabolites
Anteisotridecanoyl-CoA; CDP-DG(a-13:0/i-15:0); CDP-DG(a-15:0/i-15:0); Coenzyme A; Cytidine monophosphate; Cytidine triphosphate; Dihydroxyacetone phosphate; Glycerol 3-phosphate; Hydrogen Ion; Isopentadecanoyl-CoA; LysoPA(a-13:0/0:0); NAD; NADH; PA(a-13:0/i-15:0); PG(16:0/16:0); PGP(a-13:0/i-15:0); Phosphate; Pyrophosphate; Water

## Reactions among these elements
1. Dihydroxyacetone phosphate + NADH => Glycerol 3-phosphate + NAD; catalysed by Glycerol-3-phosphate dehydrogenase [NAD(+)], cytoplasmic (Gpd1)
2. Anteisotridecanoyl-CoA + Glycerol 3-phosphate => Coenzyme A + LysoPA(a-13:0/0:0); catalysed by Glycerol-3-phosphate acyltransferase
3. LysoPA(a-13:0/0:0) + Isopentadecanoyl-CoA => PA(a-13:0/i-15:0) + Coenzyme A; catalysed by 1-Acyl-sn-glycerol-3-phosphate acyltransferase epsilon
4. Cytidine triphosphate + PA(a-13:0/i-15:0) => Pyrophosphate + CDP-DG(a-13:0/i-15:0); catalysed by Phosphatidate cytidylyltransferase 2
5. CDP-DG(a-13:0/i-15:0) + Glycerol 3-phosphate => PGP(a-13:0/i-15:0) + Cytidine monophosphate; catalysed by CDP-diacylglycerol--glycerol-3-phosphate 3-phosphatidyltransferase, mitochondrial

## References
PMID 3027100, PMID 3755721, PMID 3015943, PMID 1721057, PMID 16682971, PMID 16141072